AGORA 1.03 Pediococcus acidilactici DSM 20284: Arginine and proline metabolism
Organism: Pediococcus acidilactici DSM 20284
7 reactions and 8 genes.

1. Agmantine deiminase (AGMD)
   agmatinium(2+) + Water -> N-Carbamoylputrescine + Ammonium  (cytosol)
   Genes: 862514.3.peg.1457 and 862514.3.peg.1458

2. Arginine deiminase (ARGDA)
   L-argininium(1+) + Water -> L-citrulline + Ammonium  (cytosol)
   Genes: 862514.3.peg.1333

3. Carbamate kinase (CBMK)
   ATP + carbon dioxide + Ammonium -> ADP + Carbamoyl phosphate + 2 proton  (cytosol)
   Genes: 862514.3.peg.1332

4. L-Erythro-4-Hydroxyglutamate:2-Oxoglutarate Aminotransferase (EHGLAT), EC 2.6.1.23
   2-Oxoglutarate + erythro-4-hydroxy-L-glutamate(1-) -> 4-hydroxy-2-oxoglutarate(2-) + L-glutamate(1-)  (cytosol)
   Genes: 862514.3.peg.1140 or 862514.3.peg.541

5. methylthioadenosine nucleosidase (MTAN), EC 3.2.2.16, 3.2.2.9
   5-Methylthioadenosine + Water -> 5-Methylthio-D-ribose + Adenine  (cytosol)
   Genes: 862514.3.peg.609

6. L-ProlineNADP+ 5-oxidoreductase (P5CRyr)
   Nicotinamide adenine dinucleotide phosphate + L-proline <-> 1-Pyrroline-5-carboxylate + 2 proton + Nicotinamide adenine dinucleotide phosphate - reduced  (cytosol)
   Genes: 862514.3.peg.966

7. L-ProlineNAD+ 5-Oxidoreductase (PRO1x), EC 1.5.1.2, 1.5.99.8
   Nicotinamide adenine dinucleotide + L-proline -> 1-Pyrroline-5-carboxylate + 2 proton + Nicotinamide adenine dinucleotide - reduced  (cytosol)
   Genes: 862514.3.peg.966